One subsystem of 778 (emmaatlls/git_repository_emma), a genome-scale metabolic model of an organism or community that the file does not name: 35 reactions and 57 genes.
The model file names no subsystems; reactions are grouped by the subsystem or pathway that their identifiers have in BiGG, VMH, KEGG or MetaCyc, so a group may be only a fragment of its pathway.

- ADP [cytosol] + 4 H+ [periplasm] + Phosphate [cytosol] <=> ATP [cytosol] + H2O [cytosol] + 3 H+ [cytosol]. ATP synthase (four protons for one ATP) (periplasm) (EC 3.6.3.14), encoded by CMBLPF_03883 or CMBLPF_04211.
- ATP [cytosol] + Calcium [extracellular space] + H2O [cytosol] => ADP [cytosol] + Calcium [cytosol] + H+ [cytosol] + Phosphate [cytosol]. Calcium transport via ABC system (EC 3.6.3.8), encoded by CMBLPF_05223.
- 2 H+ [cytosol] + 0.5 O2 [cytosol] + Ubiquinol-8 [cytosol] => H2O [cytosol] + 2 H+ [extracellular space] + Ubiquinone-8 [cytosol]. Cytochrome oxidase bd (ubiquinol-8: 2 protons), encoded by (CMBLPF_03299 and CMBLPF_05306) or (CMBLPF_00595 and CMBLPF_00596 and CMBLPF_03299 and CMBLPF_05306).
- 2 H+ [cytosol] + 0.5 O2 [cytosol] + Ubiquinol-8 [cytosol] => H2O [cytosol] + 2 H+ [periplasm] + Ubiquinone-8 [cytosol]. Cytochrome oxidase bd (ubiquinol-8: 2 protons) (periplasm), encoded by CMBLPF_00595 and CMBLPF_00596.
- 4 H+ [cytosol] + 0.5 O2 [cytosol] + Ubiquinol-8 [cytosol] => H2O [cytosol] + 4 H+ [periplasm] + Ubiquinone-8 [cytosol]. Cytochrome oxidase bo3 (ubiquinol-8: 4 protons) (periplasm), encoded by (CMBLPF_05305 and CMBLPF_05306) or (CMBLPF_05305 and CMBLPF_05306 and CMBLPF_05307) or (CMBLPF_05304 and CMBLPF_05305 and CMBLPF_05306 and CMBLPF_05307).
- Glycerol 3-phosphate + Ubiquinone-8 => Dihydroxyacetone phosphate + Ubiquinol-8 in the cytosol. Glycerol-3-phosphate dehydrogenase (ubiquinone-8), encoded by CMBLPF_03231 or CMBLPF_03866.
- D-Glucose [periplasm] + H2O [periplasm] + Ubiquinone-8 [cytosol] => D-Gluconate [periplasm] + H+ [periplasm] + Ubiquinol-8 [cytosol]. Glucose dehydrogenase (ubiquinone-8 as acceptor) (periplasm), encoded by CMBLPF_01199 or CMBLPF_02909.
- D-Lactate + Ubiquinone-8 => Pyruvate + Ubiquinol-8 in the cytosol. D-lactate dehydrogenase, encoded by CMBLPF_00909 and CMBLPF_00910 and CMBLPF_00911.
- L-Lactate + Ubiquinone-8 => Pyruvate + Ubiquinol-8 in the cytosol. L-Lactate dehydrogenase (ubiquinone) (EC 1.1.2.3), encoded by CMBLPF_03032.
- 4 H+ [cytosol] + NADH [cytosol] + Ubiquinone-8 [cytosol] => 3 H+ [periplasm] + NAD+ [cytosol] + Ubiquinol-8 [cytosol]. NADH dehydrogenase (ubiquinone-8 & 3 protons) (periplasm) (EC 1.6.5.3), encoded by CMBLPF_01565.
- 2-Demethylmenaquinone 8 [cytosol] + 4 H+ [cytosol] + NADH [cytosol] => 2-Demethylmenaquinol 8 [cytosol] + 3 H+ [periplasm] + NAD+ [cytosol]. NADH dehydrogenase (demethylmenaquinone-8 & 3 protons) (periplasm) (EC 1.6.5.3), encoded by CMBLPF_01565.
- H+ + NADH + Ubiquinone-8 => NAD+ + Ubiquinol-8 in the cytosol. NADH dehydrogenase (ubiquinone-8 ), encoded by CMBLPF_00111 or CMBLPF_01571 or CMBLPF_02207 or CMBLPF_02585 or CMBLPF_02879 or (CMBLPF_01565 and CMBLPF_01567).
- 2-Demethylmenaquinone 8 + H+ + NADH => 2-Demethylmenaquinol 8 + NAD+ in the cytosol. NADH dehydrogenase (demethylmenaquinone-8 & 0 protons), encoded by CMBLPF_01565 or CMBLPF_02207 or CMBLPF_02879 or (CMBLPF_01565 and CMBLPF_01567).
- H+ + NADPH + Ubiquinone-8 => NADP+ + Ubiquinol-8 in the cytosol. NADPH Quinone Reductase (Ubiquinone-8), encoded by CMBLPF_00111 or CMBLPF_02011 or CMBLPF_05335.
- NAD+ + NADPH => NADH + NADP+ in the cytosol. NAD transhydrogenase (EC 1.6.1.1, 1.6.1.2, 1.6.1.3), encoded by CMBLPF_01889 or CMBLPF_03625 or (CMBLPF_03624 and CMBLPF_03626).
- ATP + Phosphate => ADP + Diphosphate in the cytosol. Polyphosphate kinase, encoded by CMBLPF_01459 or CMBLPF_05873.
- ATP + Diphosphate => ADP + Inorganic triphosphate in the cytosol. Polyphosphate kinase, encoded by CMBLPF_01459 or CMBLPF_05873.
- 2 O2 + Ubiquinol-8 => 2 H+ + 2 Superoxide anion + Ubiquinone-8 in the cytosol. Quinol monooxygenase (Ubiquinol-8), no gene assigned.
- FADH2 + Ubiquinone-8 => FAD + Ubiquinol-8 in the cytosol. Succinate dehyrdogenase, encoded by CMBLPF_03915 or (CMBLPF_01289 and CMBLPF_03371 and CMBLPF_03372).
- Ubiquinone-8 + Succinate => Fumarate + Ubiquinol-8 in the cytosol. Succinate dehydrogenase (irreversible), encoded by CMBLPF_03915.
- 2 H+ [periplasm] + NADH [cytosol] + NADP+ [cytosol] => 2 H+ [cytosol] + NAD+ [cytosol] + NADPH [cytosol]. NAD(P) transhydrogenase (periplasm) (EC 1.6.1.1), encoded by CMBLPF_03625 or (CMBLPF_03624 and CMBLPF_03626).
- H+ + NADPH + Oxidized thioredoxin => NADP+ + Reduced thioredoxin in the cytosol. Thioredoxin reductase (NADPH) (EC 1.6.4.5, 1.8.1.9), encoded by CMBLPF_01612 or CMBLPF_02893 or CMBLPF_03378 or CMBLPF_03956 or CMBLPF_04002 or CMBLPF_04248 or CMBLPF_05183 or CMBLPF_05666 or (CMBLPF_02893 and CMBLPF_04248).
- L-Carnitine + Crotonobetainyl-CoA <=> L-Carnitinyl-CoA + Crotonobetaine in the cytosol. Crotonobetainyl-CoA: carnitine CoA transferase (EC 2.8.3.21), no gene assigned.
- L-Carnitinyl-CoA <=> Crotonobetainyl-CoA + H2O in the cytosol. Carnityl-CoA dehydratse (EC 4.2.1.149), encoded by CMBLPF_02735.
- 2 Ferricytochrome c C42H52FeN8O6S2 [cytosol] + 2 H+ [cytosol] + Ubiquinol-8 [cytosol] => 2 Ferrocytochrome c C42H53FeN8O6S2 [cytosol] + 2 H+ [periplasm] + Ubiquinone-8 [cytosol]. Ubiquinol   cytochrome c reductase, no gene assigned.
- 2 Ferrocytochrome c C42H53FeN8O6S2 + 0.5 O2 => 2 Ferricytochrome c C42H52FeN8O6S2 + H2O in the cytosol. CYO1b, encoded by CMBLPF_01064 and CMBLPF_03297 and CMBLPF_03298.
- 2 Ferrocytochrome c C42H53FeN8O6S2 [cytosol] + 2 H+ [cytosol] + 0.5 O2 [cytosol] => 2 Ferricytochrome c C42H52FeN8O6S2 [cytosol] + H2O [cytosol] + 2 H+ [periplasm]. Cytochrome c oxidase aa3  2 protons1 electron    periplasm, encoded by CMBLPF_01062 and CMBLPF_03299.
- 2 Ferrocytochrome c C42H53FeN8O6S2 [cytosol] + H+ [cytosol] + 0.5 O2 [cytosol] => 2 Ferricytochrome c C42H52FeN8O6S2 [cytosol] + H2O [cytosol] + H+ [periplasm]. Cytochrome c oxidase bb3  05 protons1 electron    periplasm, encoded by (CMBLPF_00014 and CMBLPF_00015 and CMBLPF_00017) or (CMBLPF_00014 and CMBLPF_00015 and CMBLPF_00016 and CMBLPF_00017).
- Glycerol 3-phosphate + Menaquinone 8 => Dihydroxyacetone phosphate + Menaquinol 8 in the cytosol. Glycerol-3-phosphate dehydrogenase (menaquinone-8), encoded by CMBLPF_03231.
- 2 H+ [cytosol] + Menaquinol 8 [cytosol] + Nitrate [cytosol] => H2O [cytosol] + 2 H+ [extracellular space] + Menaquinone 8 [cytosol] + Nitrite [cytosol]. Nitrate reductase (Menaquinol-8), encoded by CMBLPF_04618.
- L-Lactate + Menaquinone 8 => Menaquinol 8 + Pyruvate in the cytosol. L-Lactate dehydrogenase (menaquinone) (EC 1.1.2.3), encoded by CMBLPF_03032.
- H+ + Menaquinone 8 + NADH => Menaquinol 8 + NAD+ in the cytosol. NADH dehydrogenase (menaquinone-8 & 0 protons), encoded by CMBLPF_01565 or CMBLPF_02207 or CMBLPF_02879 or (CMBLPF_01565 and CMBLPF_01567).
- 4 H+ [cytosol] + Menaquinone 8 [cytosol] + NADH [cytosol] => 3 H+ [periplasm] + Menaquinol 8 [cytosol] + NAD+ [cytosol]. NADH dehydrogenase (menaquinone-8 & 3 protons) (periplasm) (EC 1.6.5.3), encoded by CMBLPF_01565.
- H+ + Menaquinone 8 + NADPH => Menaquinol 8 + NADP+ in the cytosol. NADPH Quinone Reductase (Menaquinone-8), encoded by CMBLPF_02207.
- 5 H+ + 3 NADH + Nitrite => 2 H2O + 3 NAD+ + Ammonium in the cytosol. Nitrite Reductase (NADH) (EC 1.7.1.15, 1.7.1.4), encoded by CMBLPF_04616 or (CMBLPF_04616 and CMBLPF_04617).

Genes: CMBLPF_03883, CMBLPF_04211, CMBLPF_05223, CMBLPF_02735, CMBLPF_01064, CMBLPF_03297, CMBLPF_03298, CMBLPF_03299, CMBLPF_05306, CMBLPF_00595, CMBLPF_00596, CMBLPF_05305, CMBLPF_05307, CMBLPF_05304, CMBLPF_01062, CMBLPF_00014, CMBLPF_00015, CMBLPF_00017, CMBLPF_00016, CMBLPF_03231, CMBLPF_03866, CMBLPF_01199, CMBLPF_02909, CMBLPF_00909, CMBLPF_00910, CMBLPF_00911, CMBLPF_03032, CMBLPF_01565, CMBLPF_02207, CMBLPF_02879, CMBLPF_01567, CMBLPF_00111, CMBLPF_01571, CMBLPF_02585, CMBLPF_02011, CMBLPF_05335, CMBLPF_01889, CMBLPF_03625, CMBLPF_03624, CMBLPF_03626, CMBLPF_04618, CMBLPF_04616, CMBLPF_04617, CMBLPF_01459, CMBLPF_05873, CMBLPF_03915, CMBLPF_01289, CMBLPF_03371, CMBLPF_03372, CMBLPF_01612, CMBLPF_02893, CMBLPF_03378, CMBLPF_03956, CMBLPF_04002, CMBLPF_04248, CMBLPF_05183, CMBLPF_05666

Subsystem: Oxidative Phosphorylation